Carotenoid biosynthesis in Micavibrio aeruginosavorus EPB
Subsystem of Path2Models BMID000000142086, a genome-scale metabolic model of Micavibrio aeruginosavorus EPB. It holds 3 reactions and 1 gene.
The model assigns no subsystems; reactions are grouped by the KEGG pathway of their KEGG reaction, so a group may be only a fragment of its pathway. Arrows are two-way because the pipeline did not curate directions.

1. Geranylgeranyl-diphosphate:geranylgeranyl-diphosphate geranylgeranyltransferase, EC 2.5.1.32, 2.5.1.99
   2 Geranylgeranyl diphosphate <-> diphosphate(3-) + (1R,2R,3R)-prephytoene diphosphate  (intracellular)
   Genes: A11S_760

2. prephytoene diphosphate:geranylgeranyl-diphosphate geranylgeranyltransferase, EC 2.5.1.32
   diphosphate(3-) + 15-cis-phytoene <-> (1R,2R,3R)-prephytoene diphosphate  (intracellular)
   Genes: A11S_760

3. prephytoene diphosphate:geranylgeranyl-diphosphate geranylgeranyltransferase, EC 2.5.1.32, 2.5.1.99
   diphosphate(3-) + all-trans-phytoene <-> (1R,2R,3R)-prephytoene diphosphate  (intracellular)
   Genes: A11S_760